L-glutamate degradation V (via hydroxyglutarate) in Flavonifractor plautii
Subsystem of YL31 (AGStecher/OMM12-Resource), a genome-scale metabolic model of Flavonifractor plautii. It holds 31 reactions and 16 genes.

1. L-Glutamate:NAD+ oxidoreductase (deaminating), EC 1.4.1.3
   H2O + NAD + L-Glutamate <=> H+ + NH3 + NADH + 2-Oxoglutarate  (cytosol)
   Genes: QQR06614_1

2. (S)-3-Hydroxybutanoyl-CoA:NAD+ oxidoreductase, EC 1.1.1.35
   NAD + (S)-3-Hydroxybutyryl-CoA <=> H+ + NADH + Acetoacetyl-CoA  (cytosol)
   Genes: QQR04802_1

3. Acetyl-CoA:acetyl-CoA C-acetyltransferase, EC 2.3.1.16, 2.3.1.9
   2 Acetyl-CoA <=> CoA + Acetoacetyl-CoA  (cytosol)
   Genes: QQR04640_1 or QQR05084_1 or QQR07186_1 or QQR07521_1 or QQR07540_1 or QQR07581_1

4. Acetoacetyl-CoA:acetate CoA-transferase, EC 2.8.3.1, 2.8.3.8
   Acetate + Acetoacetyl-CoA <=> Acetyl-CoA + Acetoacetate  (cytosol)
   Genes: (QQR04374_1 or QQR04680_1 or QQR04688_1 or QQR04778_1) and QQR07583_1

5. butanoyl-CoA:acetyl-CoA C-butanoyltransferase, EC 2.3.1.9, 2.3.1.16
   Acetyl-CoA + Butyryl-CoA <=> CoA + 3-Oxohexanoyl-CoA  (cytosol)
   Genes: QQR04640_1 or QQR07186_1 or QQR07521_1 or QQR07581_1

6. (S)-Hydroxyhexanoyl-CoA:NAD+ oxidoreductase, EC 1.1.1.35
   NAD + (S)-Hydroxyhexanoyl-CoA <=> H+ + NADH + 3-Oxohexanoyl-CoA  (cytosol)
   Genes: QQR04802_1

7. Butanoyl-CoA:acetate CoA-transferase, EC 2.8.3.1, 2.8.3.8
   Acetate + Butyryl-CoA <=> Acetyl-CoA + Butyrate  (cytosol)
   Genes: (QQR04374_1 or QQR04680_1 or QQR04688_1 or QQR04778_1) and QQR07583_1

8. 3-hydroxy-5-oxohexanoyl-CoA:acetate CoA-transferase, EC 2.8.3.1, 2.8.3.8
   H+ + Acetyl-CoA + 3-Hydroxy-5-oxohexanoate <=> Acetate + 3-Hydroxy-5-oxohexanoyl-CoA  (cytosol)
   Genes: (QQR04374_1 or QQR04680_1 or QQR04688_1 or QQR04778_1) and QQR07583_1

9. Acyl-CoA:acetate CoA-transferase, EC 2.8.3.1, 2.8.3.8
   Acetate + Acyl-CoA => H+ + Acetyl-CoA + Alkanate  (cytosol)
   Genes: (QQR04374_1 or QQR04680_1 or QQR04688_1 or QQR04778_1) and QQR07583_1

10. Acetyl-CoA:hexanoate-CoA transferase, EC 2.8.3.1, 2.8.3.8
   Acetyl-CoA + Hexanoate <=> Acetate + Hexanoyl-CoA  (cytosol)
   Genes: (QQR04374_1 or QQR04680_1 or QQR04688_1 or QQR04778_1) and QQR07583_1

11. (S)-3-Hydroxybutanoyl-CoA hydro-lyase, EC 4.2.1.150
   (S)-3-Hydroxybutyryl-CoA <=> H2O + Crotonyl-CoA  (cytosol)
   Genes: QQR04801_1

12. (3R)-3-Hydroxybutanoyl-CoA hydro-lyase, EC 4.2.1.150
   (R)-3-Hydroxybutanoyl-CoA <=> H2O + Crotonyl-CoA  (cytosol)
   Genes: QQR04801_1

13. rxn03874, EC 4.2.1.150
   H2O + H+ + Crotonyl-CoA <=> 3-Hydroxybutanoyl-CoA  (cytosol)
   Genes: QQR04801_1

14. Butyryl-CoA dehydrogenase (Etf complex), EC 1.3.1.109
   2 NADH + Crotonyl-CoA + 2 Oxidizedferredoxin => 2 NAD + Butyryl-CoA + 2 Reducedferredoxin  (cytosol)
   Genes: QQR04804_1 and QQR04805_1

15. (S)-3-Hydroxyhexadecanoyl-CoA:NAD+ oxidoreductase, EC 1.1.1.35
   NAD + (S)-3-Hydroxyhexadecanoyl-CoA <=> H+ + NADH + 3-Oxopalmitoyl-CoA  (cytosol)
   Genes: QQR04802_1

16. (S)-3-Hydroxydodecanoyl-CoA:NAD+ oxidoreductase, EC 1.1.1.35
   NAD + (S)-3-Hydroxydodecanoyl-CoA <=> H+ + NADH + 3-Oxododecanoyl-CoA  (cytosol)
   Genes: QQR04802_1

17. (S)-Hydroxydecanoyl-CoA:NAD+ oxidoreductase, EC 1.1.1.35
   NAD + (S)-Hydroxydecanoyl-CoA <=> H+ + NADH + 3-Oxodecanoyl-CoA  (cytosol)
   Genes: QQR04802_1

18. (S)-Hydroxyoctanoyl-CoA:NAD+ oxidoreductase, EC 1.1.1.35
   NAD + (S)-Hydroxyoctanoyl-CoA <=> H+ + NADH + 3-Oxooctanoyl-CoA  (cytosol)
   Genes: QQR04802_1

19. 3alpha,7alpha,24-trihydroxy-5beta-cholestanoyl-CoA:NAD+ oxidoreductase, EC 1.1.1.35
   NAD + 3alpha,7alpha,24-Trihydroxy-5beta-cholestanoyl-CoA <=> H+ + NADH + 3alpha,7alpha-Dihydroxy-5beta-24-oxocholestanoyl-CoA  (cytosol)
   Genes: QQR04802_1

20. 3alpha,7alpha,12alpha,24-tetrahydroxy-5beta-cholestanoyl-CoA:NAD+ oxidoreductase, EC 1.1.1.35
   NAD + 3alpha,7alpha,12alpha,24-Tetrahydroxy-5beta-cholestanoyl-CoA <=> H+ + NADH + 3alpha,7alpha,12alpha-Trihydroxy-5beta-24-oxocholestanoyl-CoA  (cytosol)
   Genes: QQR04802_1

21. 3alpha,7alpha,12alpha,24-tetrahydroxy-5beta-cholestanoyl-CoA:NAD+ oxidoreductase, EC 1.1.1.35
   NAD + (24R,25R)-3alpha,7alpha,12alpha,24-Tetrahydroxy-5beta-cholestan-26- oyl-CoA <=> H+ + NADH + 3alpha,7alpha,12alpha-Trihydroxy-5beta-24-oxocholestanoyl-CoA  (cytosol)
   Genes: QQR04802_1

22. (3S)-3-Hydroxyacyl-CoA:NAD+ oxidoreductase, EC 1.1.1.35
   NAD + (Hydroxymethylphenyl)succinyl-CoA <=> H+ + NADH + Benzoylsuccinyl-CoA  (cytosol)
   Genes: QQR04802_1

23. (S)-3-hydroxyacyl-CoA:NAD+ oxidoreductase, EC 1.1.1.35
   H+ + NADH + 3-Oxoadipyl-CoA => NAD + (3S)-3-Hydroxyadipyl-CoA  (cytosol)
   Genes: QQR04802_1

24. (3S)-3-Hydroxyacyl-CoA:NAD+ oxidoreductase, EC 1.1.1.35
   NAD + (S)-3-Hydroxyacyl-CoA <=> H+ + NADH + 3-Oxoacyl-CoA  (cytosol)
   Genes: QQR04802_1

25. (S)-3-Hydroxytetradecanoyl-CoA:NAD+ oxidoreductase, EC 1.1.1.35
   H+ + NADH + 3-Oxotetradecanoyl-CoA => NAD + (S)-3-Hydroxytetradecanoyl-CoA  (cytosol)
   Genes: QQR04802_1

26. rxn07680, EC 1.1.1.35
   NAD + 3-Hydroxy-OPC8-CoA <=> H+ + NADH + 3-Oxo-OPC8-CoA  (cytosol)
   Genes: QQR04802_1

27. rxn07684, EC 1.1.1.35
   NAD + 3-Hydroxy-OPC6-CoA <=> H+ + NADH + 3-Oxo-OPC6-CoA  (cytosol)
   Genes: QQR04802_1

28. rxn07688, EC 1.1.1.35
   NAD + 3-Hydroxy-OPC4-CoA <=> H+ + NADH + 3-Oxo-OPC4-CoA  (cytosol)
   Genes: QQR04802_1

29. 3-hydroxy-5-methylhex-4-enoyl-CoA:NAD+ oxidoreductase, EC 1.1.1.35
   NAD + 3-Hydroxy-5-methylhex-4-enoyl-CoA <=> H+ + NADH + 5-Methyl-3-oxo-4-hexenoyl-CoA  (cytosol)
   Genes: QQR04802_1

30. 3-hydroxyacyl-CoA dehydrogenase (3-oxooctadecanoyl-CoA), EC 1.1.1.35
   NAD + (S)-3-Hydroxyoctadecanoyl-CoA => H+ + NADH + 3-Oxostearoyl-CoA  (cytosol)
   Genes: QQR04802_1

31. 3-Hydroxy-2-methylpropanoate:NAD+ oxidoreductase, EC 1.1.1.35
   NAD + (2R)-3-hydroxy-2-methylpropanoate <=> H+ + NADH + (2S)-2-methyl-3-oxopropanoate  (cytosol)
   Genes: QQR04802_1